One subsystem of AAA041L13 (joshamilton/Hamilton_acI_2017), a genome-scale metabolic model of an organism or community that the file does not name: 9 reactions and 7 genes.
The model file names no subsystems; reactions are grouped by the subsystem or pathway that their identifiers have in BiGG, VMH, KEGG or MetaCyc, so a group may be only a fragment of its pathway.

reaction | equation | compartment | EC | gene rule | PMID
ATP:pantothenate 4'-phosphotransferase | PAN ⇌ 4-phosphopantothenate | cytosol | 2.7.1.33 | AAA041L13_CDS_2284 | -
phosphopantothenate-cysteine ligase | L-Cysteine + 4-phosphopantothenate → (R)-4'-Phosphopantothenoyl-L-cysteine | cytosol | 6.3.2.5 | AAA041L13_CDS_1885 | -
N-[(R)-4'-Phosphopantothenoyl]-L-cysteine carboxy-lyase | (R)-4'-Phosphopantothenoyl-L-cysteine → Phosphopantetheine | cytosol | 4.1.1.36 | AAA041L13_CDS_1885 and AAA041L13_CDS_1885 | -
ATP:pantetheine-4'-phosphate adenylyltransferase | ATP + Phosphopantetheine ⇌ Dephospho-CoA | cytosol | 2.7.7.3 | AAA041L13_CDS_1729 | -
4 Phosphopantothenate L cysteine ligase | L-Cysteine + 4-phosphopantothenate → (R)-4'-Phosphopantothenoyl-L-cysteine | cytosol | 6.3.2.5, 6.3.2.51 | AAA041L13_CDS_1885 | -
2,3-Dihydroxy-3-methylbutanoate:NADP+ oxidoreductase (isomerizing) | ALCTT ⇌ 2,3-Dihydroxy-isovalerate | cytosol | 1.1.1.86 | AAA041L13_CDS_2679 or AAA041L13_CDS_2368 | -
2,3-Dihydroxy-3-methylbutanoate hydro-lyase | 2,3-Dihydroxy-isovalerate → 3-Methyl-2-oxobutanoate | cytosol | 4.2.1.9 | AAA041L13_CDS_2676 | -
5,10-Methylenetetrahydrofolate:3-methyl-2-oxobutanoate | 3-Methyl-2-oxobutanoate ⇌ 2-Dehydropantoate | cytosol | 2.1.2.11 | AAA041L13_CDS_1665 | -
Pantoate NADP 2 oxidoreductase | Pantoate ⇌ 2-Dehydropantoate | cytosol | 1.1.1.169 | AAA041L13_CDS_2679 or AAA041L13_CDS_2368 | -

Subsystem: Pantothenate and CoA biosynthesis